Reactions with no subsystem in Sulfolobus islandicus (strain M.16.4 / Kamchatka #3) (part 1 of 3)
Subsystem of Path2Models BMID000000141507, a genome-scale metabolic model of Sulfolobus islandicus (strain M.16.4 / Kamchatka #3). It holds 366 reactions and 344 genes.

1. O3-acetyl-L-serine:thiosulfate 2-amino-2-carboxyethyltransferase (reducing, L-cysteine-forming), EC 2.5.1.47, 2.5.1.49, 4.2.99.8
   H(+) + thioredoxin + trioxidosulfanidosulfate(1-) + O-acetyl-L-serine zwitterion <-> thioredoxin disulfide + acetate + L-cysteine zwitterion + HSO(3)(-)  (intracellular)
   Genes: M164_RS08930 [M164_1792]
   KEGG R04859

2. citrate oxaloacetate-lyase (forming acetate from the pro-S carboxymethyl group of citrate), EC 4.1.3.6
   citrate <-> acetate + oxaloacetate  (intracellular)
   Genes: M164_RS02325 [M164_0478] or gltA [M164_2706]
   KEGG R00362

3. MNXR32316_i, EC 2.1.1.152
   H(+) + S-adenosyl-L-homocysteine + acetate + precorrin-6A <-> precorrin-5(8-) + S-adenosyl-L-methionine + H2O  (intracellular)
   Genes: MetaCyc_GI01_111_MONOMER

4. MNXR36765_i, EC 2.1.1.131
   2 H(+) + precorrin-4(8-) + S-adenosyl-L-homocysteine <-> S-adenosyl-L-methionine + precorrin-3B  (intracellular)
   Genes: MetaCyc_GI01_114_MONOMER

5. MNXR37261_i, EC 1.14.13.83
   H2O + NAD(+) + precorrin-3B <-> H(+) + NADH(2-) + precorrin-3A(7-) + dioxygen  (intracellular)

6. 2-Propyn-1-al:NAD+ oxidoreductase, EC 1.2.1.3
   H2O + prop-2-ynal + NAD(+) <-> 2 H(+) + NADH(2-) + propynoate  (intracellular)
   Genes: aldhT [M164_2247]
   KEGG R02940

7. pyruvate:NAD+ 2-oxidoreductase (CoA-acetylating), EC 1.2.1.-, 1.2.1.51, 1.2.4.1, 1.8.1.4, 2.3.1.12
   CoA + pyruvate + NAD(+) <-> NADH(2-) + CO(2) + acetyl-CoA(4-)  (intracellular)
   Genes: M164_RS01795 [M164_0364] or M164_RS01800 [M164_0365] or M164_RS01930 [M164_0395] or M164_RS01935 [M164_0396] or M164_RS01940 [M164_0397] or M164_RS01945 [M164_0398] or M164_RS04230 [M164_0857] or M164_RS04235 [M164_0858] or M164_RS04240 [M164_0859] or M164_RS04250 [M164_0861] or M164_RS05360 [M164_1095] or M164_RS12610 [M164_2524] or M164_RS12735 [M164_2550] or M164_RS12740 [M164_2551] or M164_RS12745 [M164_2552] or porB [M164_2553] or M164_RS13620 [M164_2728] or M164_RS01805 [M164_2843] or MetaCyc_GI01_388_MONOMER or MetaCyc_GI01_1220_MONOMER
   KEGG R00209

8. Acetyl-CoA:carbon-dioxide ligase (ADP-forming), EC 6.4.1.2
   acetyl-CoA(4-) + Carboxybiotin-carboxyl-carrier protein <-> malonyl-CoA(5-) + Holo-[carboxylase]  (intracellular)
   Genes: M164_RS01340 [M164_0270] or M164_RS01345 [M164_0271] or M164_RS01350 [M164_0272]
   KEGG R04386

9. biotin-carboxyl-carrier-protein:carbon-dioxide ligase (ADP-forming), EC 6.3.4.14
   ATP + bicarbonate + Holo-[carboxylase] <-> Carboxybiotin-carboxyl-carrier protein + ADP + phosphate  (intracellular)
   Genes: M164_RS01340 [M164_0270] or M164_RS01345 [M164_0271] or M164_RS01350 [M164_0272]
   KEGG R04385

10. Tetrahydrosarcinapterin + Acetyl-CoA <=> 5-Methyl-H4SPT + CoA + CO, EC 2.3.1.-
   5,6,7,8-tetrahydrosarcinapterin + acetyl-CoA(4-) <-> 5-methyltetrahydrosarcinapterin(4-) + CoA + carbon monoxide(1+)  (intracellular)
   Genes: cutC [M164_0242] or cutB [M164_0243] or cutA [M164_2658] or cutC [M164_2659] or cutB [M164_2660]
   KEGG R10219

11. MNXR55229_i
   3 H(+) + acetyl-CoA(4-) + 3-hydroxyadipyl-CoA <-> CoA + 2-[(1R,6S)-1,6-dihydroxycyclohexa-2,4-dien-1-yl]acetyl-coA + 2 H2O  (intracellular)
   Genes: MetaCyc_GI01_436_MONOMER or MetaCyc_GI01_786_MONOMER or MetaCyc_GI01_889_MONOMER or MetaCyc_GI01_1522_MONOMER or MetaCyc_GI01_2153_MONOMER or MetaCyc_GI01_2763_MONOMER

12. MNXR62028_i, EC 2.3.1.9
   CoA + 2-methylacetoacetyl-CoA(4-) <-> acetyl-CoA(4-) + propanoyl-CoA  (intracellular)
   Genes: MetaCyc_GI01_194_MONOMER or MetaCyc_GI01_307_MONOMER or MetaCyc_GI01_318_MONOMER or MetaCyc_GI01_722_MONOMER or MetaCyc_GI01_865_MONOMER or MetaCyc_GI01_1627_MONOMER or MetaCyc_GI01_2334_MONOMER or MetaCyc_GI01_2526_MONOMER

13. MNXR62625_i, EC 2.3.1.9
   CoA + β-ketovaleryl-CoA <-> acetyl-CoA(4-) + propanoyl-CoA  (intracellular)
   Genes: MetaCyc_GI01_194_MONOMER or MetaCyc_GI01_307_MONOMER or MetaCyc_GI01_318_MONOMER or MetaCyc_GI01_722_MONOMER or MetaCyc_GI01_865_MONOMER or MetaCyc_GI01_1627_MONOMER or MetaCyc_GI01_2334_MONOMER or MetaCyc_GI01_2526_MONOMER

14. MNXR63690_i, EC 1.3.1.84
   H(+) + NADPH + acryloyl-CoA(4-) <-> NADP(+) + propanoyl-CoA  (intracellular)
   Genes: MetaCyc_GI01_1405_MONOMER

15. MNXR62080_i, EC 6.4.1.3
   H(+) + ADP + phosphate + (S)-methylmalonyl-CoA <-> ATP + bicarbonate + propanoyl-CoA  (intracellular)
   Genes: MetaCyc_GI01_272_MONOMER

16. MNXR6776_i, EC 4.1.1.31
   oxaloacetate + phosphate <-> bicarbonate + phosphoenolpyruvate  (intracellular)
   Genes: MetaCyc_GI01_69_MONOMER

17. MNXR61852_i, EC 6.4.1.2
   H(+) + ADP + phosphate + malonyl-CoA <-> acetyl-CoA(4-) + ATP + bicarbonate  (intracellular)
   Genes: MetaCyc_GI01_274_MONOMER

18. R07641, EC 6.3.4.16, 6.3.5.5
   2 H(+) + carbamoyl phosphate(2-) + 2 ADP + phosphate <-> NH4(+) + 2 ATP + bicarbonate  (intracellular)
   Genes: MetaCyc_GI01_274_MONOMER or MetaCyc_GI01_1533_MONOMER or MetaCyc_GI01_1534_MONOMER
   KEGG R07641

19. MNXR61460_i, EC 1.2.1.27
   H(+) + NADH(2-) + bicarbonate + propanoyl-CoA <-> CoA + H2O + 2-methyl-3-oxopropanoate + NAD(+)  (intracellular)
   Genes: MetaCyc_GI01_415_MONOMER

20. 2-Oxoglutarate dehydrogenase complex, EC 1.2.1.52, 1.2.4.2, 1.8.1.4, 2.3.1.61
   CoA + 2-oxoglutarate + NAD(+) <-> NADH(2-) + CO(2) + succinyl-CoA(5-)  (intracellular)
   Genes: M164_RS04230 [M164_0857] or M164_RS05360 [M164_1095] or M164_RS12385 [M164_2478] or M164_RS12390 [M164_2479] or M164_RS13620 [M164_2728]
   KEGG R08549

21. 2-oxoglutarate:[dihydrolipoyllysine-residue succinyltransferase]-lipoyllysine 2-oxidoreductase (decarboxylating, acceptor-succinylating), EC 1.2.4.2
   2 H(+) + 2-oxoglutarate + Enzyme N6-(lipoyl)lysine <-> CO(2) + [Dihydrolipoyllysine-residue succinyltransferase] S-succinyldihydrolipoyllysine  (intracellular)
   Genes: M164_RS04230 [M164_0857] or M164_RS05360 [M164_1095] or M164_RS12385 [M164_2478] or M164_RS12390 [M164_2479] or M164_RS13620 [M164_2728]
   KEGG R01700

22. R09094
   H(+) + formate <-> CO(2) + H2  (intracellular)
   Genes: M164_RS05805 [M164_1182] or fdhF [M164_2471] or MetaCyc_GI01_1208_MONOMER
   KEGG R09094

23. RXN-13158.c, EC 1.1.1.85
   NAD(+) + (2R,3S)-3-isopropylmalate(2-) <-> NADH(2-) + CO(2) + 4-methyl-2-oxopentanoate  (intracellular)
   Genes: M164_RS06990 [M164_1411] or MetaCyc_GI01_1454_MONOMER
   KEGG R10052

24. MNXR63289_i
   H(+) + 2-acetyllactate + an oxidized electron acceptor <-> CO(2) + butane-2,3-dione + AH2  (intracellular)

25. succinate:acceptor oxidoreductase, EC 1.3.99.1
   AH2 + fumarate(2-) <-> succinate(2-) + an oxidized electron acceptor  (intracellular)
   Genes: M164_RS00860 [M164_0174] or M164_RS00865 [M164_0175] or M164_RS00870 [M164_0176] or MetaCyc_GI01_176_MONOMER or MetaCyc_GI01_177_MONOMER
   KEGG R00412

26. MNXR63485_i, EC 1.97.1.3
   AH2 + poly(sulfide) macromolecule <-> poly(sulfide) macromolecule + hydrogen sulfide + an oxidized electron acceptor  (intracellular)
   Genes: MetaCyc_GI01_569_MONOMER or MetaCyc_GI01_2591_MONOMER

27. MNXR37787_i
   H(+) + poly(sulfide) macromolecule <-> elemental sulfur + hydrogen sulfide  (intracellular)

28. MNXR24790_i
   elemental sulfur + glutathione <-> S-sulfanylglutathionate(1-)  (intracellular)

29. MNXR37333_i
   2 H(+) + 2 S-sulfanylglutathionate(1-) <-> bisorganyltrisulfane + hydrogen sulfide  (intracellular)

30. MNXR63990_i, EC 2.8.1.8
   2 5'-deoxyadenosine + 2 L-methionine zwitterion + a [lipoyl-carrier protein] N6-lipoyl-L-lysine <-> 2 S-adenosyl-L-methionine + a [lipoyl-carrier protein] N6-octanoyl-L-lysine + 2 hydrogen sulfide  (intracellular)
   Genes: MetaCyc_GI01_2295_MONOMER

31. MNXR9218_i, EC 2.1.1.195
   2 H(+) + S-adenosyl-L-homocysteine + cobalt-precorrin-6A <-> S-adenosyl-L-methionine + cobalt-precorrin-5B  (intracellular)
   Genes: MetaCyc_GI01_113_MONOMER

32. MNXR9226_i, EC 3.7.1.12
   H2O + cobalt-precorrin-5A <-> H(+) + cobalt-precorrin-5B + acetaldehyde  (intracellular)
   Genes: MetaCyc_GI01_2077_MONOMER

33. MNXR62271_i, EC 1.1.5.5
   ethanol + L-glutamine residue <-> an ubiquinol + acetaldehyde  (intracellular)
   Genes: MetaCyc_GI01_306_MONOMER or MetaCyc_GI01_1405_MONOMER

34. MNXR64189_i, EC 1.3.5.1
   succinate(2-) + L-glutamine residue <-> an ubiquinol + fumarate(2-)  (intracellular)
   Genes: MetaCyc_GI01_177_MONOMER

35. MNXR63912_i, EC 1.6.5.3, 1.6.5.9
   H(+) + NADH(2-) + L-glutamine residue <-> an ubiquinol + NAD(+)  (intracellular)
   Genes: MetaCyc_GI01_1877_MONOMER or MetaCyc_GI01_1880_MONOMER or MetaCyc_GI01_1881_MONOMER or MetaCyc_GI01_1884_MONOMER or MetaCyc_GI01_1885_MONOMER

36. MNXR62045_i, EC 1.6.5.3
   5 H(+) + NADH(2-) + L-glutamine residue <-> 4 H(+) + an ubiquinol + NAD(+)  (intracellular)
   Genes: MetaCyc_GI01_1212_MONOMER or MetaCyc_GI01_1877_MONOMER or MetaCyc_GI01_1879_MONOMER or MetaCyc_GI01_1880_MONOMER or MetaCyc_GI01_1881_MONOMER or MetaCyc_GI01_1884_MONOMER or MetaCyc_GI01_1885_MONOMER

37. MNXR63948_i, EC 1.3.5.2, 1.3.99.11
   (S)-dihydroorotate + L-glutamine residue <-> an ubiquinol + orotate  (intracellular)
   Genes: MetaCyc_GI01_1562_MONOMER

38. MNXR63900_i, EC 1.1.5.3
   L-glutamine residue + sn-glycerol 3-phosphate(2-) <-> an ubiquinol + glycerone phosphate  (intracellular)

39. MNXR62394_i, EC 1.2.5.1
   H2O + pyruvate + L-glutamine residue <-> CO(2) + an ubiquinol + acetate  (intracellular)
   Genes: MetaCyc_GI01_1220_MONOMER

40. MNXR63940_i, EC 1.7.99.4
   nitrite + H2O + L-glutamine residue <-> an ubiquinol + nitrate  (intracellular)
   Genes: MetaCyc_GI01_1202_MONOMER

41. MNXR63219_i
   H(+) + a 2(R)-hydroperoxy fatty acid <-> CO(2) + H2O + fatty aldehyde  (intracellular)

42. MNXR64144_i, EC 1.2.1.-
   H2O + fatty aldehyde + NAD(+) <-> 2 H(+) + NADH(2-) + a 2,3,4-saturated fatty acid  (intracellular)

43. MNXR61858_i, EC 6.2.1.3
   diphosphate(3-) + AMP + a 2,3,4-saturated fatty acyl CoA <-> CoA + ATP + a 2,3,4-saturated fatty acid  (intracellular)
   Genes: MetaCyc_GI01_335_MONOMER or MetaCyc_GI01_555_MONOMER

44. MNXR22348_i
   NADH(2-) + H2O <-> (6S)-6beta-hydroxy-1,4,5,6-tetrahydronicotinamide adenine dinucleotide  (intracellular)

45. MNXR22349_i
   NADH(2-) + H2O <-> (6R)-6beta-hydroxy-1,4,5,6-tetrahydronicotinamide adenine dinucleotide  (intracellular)

46. MNXR5767_i, EC 1.1.1.-, 1.1.1.41
   H(+) + NADH(2-) + oxalatosuccinate(3-) <-> D-threo-isocitrate(3-) + NAD(+)  (intracellular)
   Genes: MetaCyc_GI01_2872_MONOMER

47. MNXR5632_i, EC 1.1.1.-, 1.1.1.42
   H(+) + oxalatosuccinate(3-) + NADPH <-> D-threo-isocitrate(3-) + NADP(+)  (intracellular)
   Genes: MetaCyc_GI01_2872_MONOMER

48. MNXR3068_i, EC 1.1.1.286, 1.1.1.41
   D-threo-isocitrate(3-) + NAD(+) <-> NADH(2-) + CO(2) + 2-oxoglutarate  (intracellular)
   Genes: MetaCyc_GI01_2872_MONOMER

49. MNXR61625_i
   CoA + 2-oxoglutarate + NAD(+) <-> NADH(2-) + CO(2) + succinyl-CoA  (intracellular)
   Genes: MetaCyc_GI01_880_MONOMER

50. MNXR63636_i, EC 1.2.1.76
   H(+) + NADPH + succinyl-CoA <-> CoA + 4-oxobutanoate + NADP(+)  (intracellular)
   Genes: MetaCyc_GI01_2330_MONOMER

51. CoA:NADP+ oxidoreductase, EC 1.8.1.14
   H(+) + CoA-disulfide + NADPH <-> 2 CoA + NADP(+)  (intracellular)
   Genes: MetaCyc_GI01_94_MONOMER
   KEGG R07175

52. Hg:NADP+ oxidoreductase, EC 1.16.1.1
   H(+) + mercury(0) + NADP(+) <-> Hg(2+) + NADPH  (intracellular)
   Genes: MetaCyc_GI01_2700_MONOMER
   KEGG R02807

53. MNXR24381_i, EC 1.3.1.-
   a (1'-hydroxy-3',5'-dioxo-2'-(3''-oxobutanoyl)cyclohexyl)-3,5-dioxohexanethioate-[PKS-acp] + NADPH <-> a (1',5'-dihydroxy-3'-oxo-2'-(3''-oxobutanoyl)cyclohexyl)-3,5-dioxohexanethioate-[PKS-acp] + NADP(+)  (intracellular)
   Genes: MetaCyc_GI01_1776_MONOMER or MetaCyc_GI01_2237_MONOMER or MetaCyc_GI01_2389_MONOMER or MetaCyc_GI01_2434_MONOMER or MetaCyc_GI01_2518_MONOMER or MetaCyc_GI01_2617_MONOMER

54. MNXR1262_i
   H(+) + cobalt-precorrin-6A + NADPH <-> cobalt-precorrin-6B + NADP(+)  (intracellular)

55. MNXR17541_i, EC 2.1.1.-
   H(+) + S-adenosyl-L-homocysteine + cobalt-precorrin-7 <-> S-adenosyl-L-methionine + cobalt-precorrin-6B  (intracellular)
   Genes: MetaCyc_GI01_108_MONOMER

56. MNXR37815_i, EC 2.1.1.151
   H(+) + S-adenosyl-L-homocysteine + cobalt-precorrin-3 <-> S-adenosyl-L-methionine + cobalt-precorrin-2  (intracellular)
   Genes: MetaCyc_GI01_111_MONOMER

57. MNXR63613_i, EC 4.99.1.3
   4 H(+) + cobalt-precorrin-2 <-> precorrin-2(7-) + Co(2+)  (intracellular)
   Genes: MetaCyc_GI01_1794_MONOMER

58. MNXR6043_i, EC 2.1.1.107
   S-adenosyl-L-homocysteine + precorrin-2(7-) <-> S-adenosyl-L-methionine + precorrin-1(8-)  (intracellular)
   Genes: MetaCyc_GI01_110_MONOMER

59. S-adenosyl-L-methionine:uroporphyrinogen-III C-methyltransferase, EC 2.1.1.107
   H(+) + S-adenosyl-L-homocysteine + precorrin-1(8-) <-> S-adenosyl-L-methionine + uroporphyrinogen III(8-)  (intracellular)
   Genes: MetaCyc_GI01_788_MONOMER or MetaCyc_GI01_1112_MONOMER or MetaCyc_GI01_2033_MONOMER or MetaCyc_GI01_2358_MONOMER or MetaCyc_GI01_2758_MONOMER
   KEGG R07237

60. MNXR49457_i
   H(+) + 5'-S-methyl-5'-thioadenosine + 2-(3-carboxy-3-aminopropyl)-L-histidine in eEF-2 <-> S-adenosyl-L-methionine + an L-histidine in eEF-2  (intracellular)

61. MNXR9219_i, EC 2.1.1.196
   2 H(+) + S-adenosyl-L-methionine + cobalt-precorrin-7 <-> CO(2) + S-adenosyl-L-homocysteine + cobalt-precorrin-8x  (intracellular)
   Genes: MetaCyc_GI01_108_MONOMER

62. MNXR37818_i
   cobalt-precorrin-8x <-> cobyrinate  (intracellular)
   Genes: MetaCyc_GI01_115_MONOMER

63. MNXR63614_i, EC 6.3.5.11
   2 H2O + 2 ATP + 2 L-glutamine zwitterion + cobyrinate <-> 3 H(+) + 2 ADP + 2 L-glutamate + 2 phosphate + cob(II)yrinic acid a,c diamide(4-)  (intracellular)
   Genes: MetaCyc_GI01_1676_MONOMER or MetaCyc_GI01_1799_MONOMER or MetaCyc_GI01_2168_MONOMER

64. MNXR62101_i, EC 1.16.8.1
   3 H(+) + flavin mononucleotide + 2 cob(I)yrinate a,c-diamide <-> FMNH2 + 2 cob(II)yrinic acid a,c diamide(4-)  (intracellular)
   Genes: MetaCyc_GI01_2817_MONOMER

65. MNXR23444_i, EC 1.14.99.40
   H(+) + NADH(2-) + FMNH2 + dioxygen <-> 5,6-dimethylbenzimidazole + D-erythrose 4-phosphate(2-) + unknown + NAD(+)  (intracellular)
   Genes: MetaCyc_GI01_2817_MONOMER

66. MNXR20704_i, EC 1.2.1.3
   H2O + octanal + NAD(+) <-> 2 H(+) + NADH(2-) + octanoate  (intracellular)
   Genes: MetaCyc_GI01_441_MONOMER or MetaCyc_GI01_1047_MONOMER or MetaCyc_GI01_2250_MONOMER or MetaCyc_GI01_2330_MONOMER

67. MNXR61936_i, EC 1.3.1.76
   2 H(+) + NADH(2-) + sirohydrochlorin <-> H(+) + precorrin-2(7-) + NAD(+)  (intracellular)
   Genes: MetaCyc_GI01_2033_MONOMER

68. MNXR4115_i, EC 2.1.1.130
   H(+) + precorrin-3A(7-) + S-adenosyl-L-homocysteine <-> S-adenosyl-L-methionine + precorrin-2(7-)  (intracellular)
   Genes: MetaCyc_GI01_111_MONOMER

69. MNXR5286_i, EC 2.1.1.107
   H(+) + 2 S-adenosyl-L-homocysteine + precorrin-2(7-) <-> 2 S-adenosyl-L-methionine + uroporphyrinogen III(8-)  (intracellular)
   Genes: MetaCyc_GI01_788_MONOMER or MetaCyc_GI01_1112_MONOMER or MetaCyc_GI01_2358_MONOMER or MetaCyc_GI01_2758_MONOMER

70. MNXR49698_i, EC 2.1.1.-
   S-adenosyl-L-homocysteine + a methylated methyl acceptor <-> S-adenosyl-L-methionine + a demethylated methyl acceptor  (intracellular)

71. RXN-13826
   precorrin-7: C44H52N4O14 + S-adenosyl-L-methionine <-> precorrin-8X(7-) + S-adenosyl-L-homocysteine + 2 H(+)  (intracellular)
   Genes: MetaCyc_GI01_112_MONOMER

72. RXN-13824
   precorrin-6B + S-adenosyl-L-methionine <-> precorrin-7: C44H52N4O14 + S-adenosyl-L-homocysteine + CO(2) + 3 H(+)  (intracellular)
   Genes: MetaCyc_GI01_112_MONOMER

73. MNXR19361_i, EC 2.1.1.77
   H(+) + S-adenosyl-L-homocysteine + a protein L-β-isoaspartate α-methyl ester <-> S-adenosyl-L-methionine + a [protein]-L-β-isoaspartate  (intracellular)
   Genes: MetaCyc_GI01_2787_MONOMER

74. MNXR57577_i, EC 4.1.99.17
   3 H(+) + 5'-deoxyadenosine + formate + L-methionine zwitterion + 4-amino-2-methyl-5-phosphonatomethylpyrimidine(2-) + carbon monoxide <-> S-adenosyl-L-methionine + 5-amino-1-(5-phosphonato-D-ribosyl)imidazol-3-ium  (intracellular)
   Genes: MetaCyc_GI01_969_MONOMER

75. MNXR62590_i
   H(+) + N2-dimethylguanine10 in tRNA + S-adenosyl-L-homocysteine <-> S-adenosyl-L-methionine + an N2-methylguanine10 in tRNA  (intracellular)
   Genes: MetaCyc_GI01_1295_MONOMER

76. MNXR57538_i, EC 2.1.1.214
   H(+) + S-adenosyl-L-homocysteine + an N2-methylguanine10 in tRNA <-> S-adenosyl-L-methionine + a guanine10 in tRNA  (intracellular)

77. MNXR57535_i, EC 2.1.1.213
   2 H(+) + N2-dimethylguanine10 in tRNA + 2 S-adenosyl-L-homocysteine <-> 2 S-adenosyl-L-methionine + a guanine10 in tRNA  (intracellular)
   Genes: MetaCyc_GI01_1295_MONOMER

78. MNXR57541_i, EC 2.1.1.221
   H(+) + S-adenosyl-L-homocysteine + N1-methylguanine9 in tRNA <-> guanine9 in tRNA + S-adenosyl-L-methionine  (intracellular)
   Genes: MetaCyc_GI01_1148_MONOMER

79. MNXR21425_i, EC 2.1.1.98
   H(+) + diphthine in eEF-2 + S-adenosyl-L-homocysteine <-> S-adenosyl-L-methionine + 2-[3-carboxy-3-(dimethylammonio)propyl]-L-histidine in eEF-2  (intracellular)
   Genes: MetaCyc_GI01_1285_MONOMER

80. MNXR21426_i, EC 2.1.1.98
   H(+) + S-adenosyl-L-homocysteine + 2-[3-carboxy-3-(dimethylammonio)propyl]-L-histidine in eEF-2 <-> S-adenosyl-L-methionine + 2-[3-carboxy-3-(methylammonio)propyl]-L-histidine in eEF-2  (intracellular)
   Genes: MetaCyc_GI01_1285_MONOMER

81. MNXR37393_i, EC 2.1.1.98
   H(+) + S-adenosyl-L-homocysteine + 2-[3-carboxy-3-(methylammonio)propyl]-L-histidine in eEF-2 <-> S-adenosyl-L-methionine + 2-(3-carboxy-3-aminopropyl)-L-histidine in eEF-2  (intracellular)
   Genes: MetaCyc_GI01_1285_MONOMER

82. MNXR57540_i, EC 2.1.1.228
   H(+) + S-adenosyl-L-homocysteine + N1-methylguanine37 in tRNA <-> guanine37 in tRNA + S-adenosyl-L-methionine  (intracellular)
   Genes: MetaCyc_GI01_1148_MONOMER

83. MNXR63742_i
   H(+) + S-adenosyl-L-homocysteine + tacrolimus (anhydrous) <-> 31-O-desmethylFK-506 + S-adenosyl-L-methionine  (intracellular)
   Genes: MetaCyc_GI01_1012_MONOMER or MetaCyc_GI01_1016_MONOMER

84. MNXR37817_i, EC 2.1.1.133
   S-adenosyl-L-homocysteine + cobalt-precorrin-5A <-> S-adenosyl-L-methionine + cobalt-precorrin-4  (intracellular)
   Genes: MetaCyc_GI01_110_MONOMER

85. MNXR37816_i, EC 2.1.1.131
   H(+) + S-adenosyl-L-methionine + cobalt-precorrin-3 <-> S-adenosyl-L-homocysteine + cobalt-precorrin-4  (intracellular)
   Genes: MetaCyc_GI01_114_MONOMER

86. MNXR24277_i
   S-adenosyl-L-homocysteine + a methylated ribosomal protein L11 <-> S-adenosyl-L-methionine + a non-methylated ribosomal protein L11  (intracellular)
   Genes: MetaCyc_GI01_1614_MONOMER

87. formate:acceptor oxidoreductase, EC 1.1.99.33
   H(+) + formate + an oxidized electron acceptor <-> CO(2) + AH2  (intracellular)
   Genes: MetaCyc_GI01_2557_MONOMER
   KEGG R09481

88. (R)-2-hydroxy-acid:acceptor 2-oxidoreductase, EC 1.1.99.6
   pyruvate + AH2 <-> (R)-lactate + an oxidized electron acceptor  (intracellular)
   Genes: MetaCyc_GI01_1330_MONOMER or MetaCyc_GI01_2257_MONOMER
   KEGG R00297

89. NADH:acceptor oxidoreductase, EC 1.6.99.3, 1.6.99.5
   H(+) + NADH(2-) + an oxidized electron acceptor <-> AH2 + NAD(+)  (intracellular)
   Genes: MetaCyc_GI01_1877_MONOMER or MetaCyc_GI01_1881_MONOMER or MetaCyc_GI01_1884_MONOMER or MetaCyc_GI01_1885_MONOMER or MetaCyc_GI01_1210_MONOMER or MetaCyc_GI01_1512_MONOMER or MetaCyc_GI01_1878_MONOMER or MetaCyc_GI01_1882_MONOMER or MetaCyc_GI01_1883_MONOMER
   KEGG R00281

90. MNXR58298_i, EC 1.2.99.2
   H2O + carbon monoxide + an oxidized electron acceptor <-> CO(2) + AH2  (intracellular)
   Genes: MetaCyc_GI01_241_MONOMER or MetaCyc_GI01_242_MONOMER or MetaCyc_GI01_336_MONOMER or MetaCyc_GI01_2214_MONOMER

91. MNXR63676_i
   AH2 + benzoylsuccinyl-CoA <-> 2-carboxymethyl-3-hydroxyphenylpropionyl-CoA + an oxidized electron acceptor  (intracellular)
   Genes: MetaCyc_GI01_322_MONOMER or MetaCyc_GI01_873_MONOMER or MetaCyc_GI01_1530_MONOMER

92. MNXR62000_i
   pyruvate + AH2 <-> (S)-lactate + an oxidized electron acceptor  (intracellular)
   Genes: MetaCyc_GI01_475_MONOMER

93. Chlorite:acceptor oxidoreductase, EC 1.97.1.1
   H(+) + H2O + chlorite + an oxidized electron acceptor <-> AH2 + chlorate  (intracellular)
   KEGG R03575

94. MNXR61999_i, EC 1.1.2.3
   (S)-lactate + 2 ferricytochrome c <-> 2 a reduced c-type cytochrome + pyruvate  (intracellular)
   Genes: MetaCyc_GI01_475_MONOMER

95. MNXR61920_i, EC 1.1.2.4
   2 H(+) + 2 a reduced c-type cytochrome + pyruvate <-> 2 ferricytochrome c + (R)-lactate  (intracellular)
   Genes: MetaCyc_GI01_2800_MONOMER

96. MNXR61914_i, EC 1.9.3.1
   2 H2O + 4 ferricytochrome c <-> 4 a reduced c-type cytochrome + dioxygen  (intracellular)
   Genes: MetaCyc_GI01_2161_MONOMER or MetaCyc_GI01_2474_MONOMER or MetaCyc_GI01_2730_MONOMER or MetaCyc_GI01_2731_MONOMER or MetaCyc_GI01_2470_MONOMER

97. MNXR22215_i
   2 Fe(2+) + 2 dioxygen <-> 2 Fe(3+) + 2 superoxide  (intracellular)

98. MNXR62621_i
   H(+) + Fe(2+) + hydrogen peroxide <-> Fe(3+) + H2O + hydroxyl  (intracellular)

99. MNXR62372_i
   H(+) + 8-oxo-dGTP <-> dGTP(3-) + hydroxyl  (intracellular)

100. MNXR62371_i
   H(+) + 8-oxo-GTP <-> GTP + hydroxyl  (intracellular)

101. superoxide:superoxide oxidoreductase, EC 1.15.1.1
   2 H(+) + 2 superoxide <-> hydrogen peroxide + dioxygen  (intracellular)
   Genes: MetaCyc_GI01_1891_MONOMER
   KEGG R00275

102. chloride:oxygen oxidoreductase, EC 1.13.11.49
   dioxygen + Cl(-) <-> chlorite  (intracellular)
   Genes: MetaCyc_GI01_2857_MONOMER
   KEGG R05721

103. MNXR26753_i, EC 1.10.3.9
   2 plastoquinol-9 + dioxygen <-> 2 plastoquinone-9 + 2 H2O + 4 hnu  (intracellular)
   Genes: MetaCyc_GI01_1880_MONOMER

104. MNXR22015_i, EC 1.3.5.5
   plastoquinol-9 + 9,9',15-tri-cis-zeta-carotene <-> plastoquinone-9 + 15,9'-di-cis-phytofluene  (intracellular)
   Genes: MetaCyc_GI01_453_MONOMER

105. MNXR22014_i, EC 1.3.5.5
   plastoquinol-9 + 15,9'-di-cis-phytofluene <-> plastoquinone-9 + 15-cis-phytoene  (intracellular)
   Genes: MetaCyc_GI01_453_MONOMER

106. MNXR21412_i, EC 1.3.5.5
   2 plastoquinol-9 + 9,9',15-tri-cis-zeta-carotene <-> 2 plastoquinone-9 + 15-cis-phytoene  (intracellular)
   Genes: MetaCyc_GI01_453_MONOMER

107. MNXR62927_i, EC 2.5.1.32
   2 trans,trans,cis-Geranylgeranyl diphosphate <-> 2 diphosphate(3-) + 15-cis-phytoene  (intracellular)
   Genes: MetaCyc_GI01_451_MONOMER

108. MNXR21892_i, EC 6.5.1.-
   diphosphate(3-) + AMP + a 2'-phospho-[ligated tRNA] <-> a 5' half-tRNA molecule with a 2',3' cyclic phosphate on its 3' end + ATP + a 3' half-tRNA molecule with a hydroxyl on its 5' end  (intracellular)

109. MNXR19678_i, EC 3.1.27.9
   a polycistronic tRNA precursor <-> a 5' half-tRNA molecule with a 2',3' cyclic phosphate on its 3' end + a tRNA intron + a 3' half-tRNA molecule with a hydroxyl on its 5' end  (intracellular)
   Genes: MetaCyc_GI01_1929_MONOMER or MetaCyc_GI01_1767_MONOMER

110. MNXR24190_i, EC 6.5.1.-
   a 3' half-tRNA molecule with a hydroxyl on its 5' end <-> a ligated tRNA  (intracellular)
   Genes: MetaCyc_GI01_1192_MONOMER

111. MNXR36946_i, EC 3.6.1.19
   H2O + ribonucleoside triphosphate <-> H(+) + diphosphate(3-) + a nucleoside monophosphate  (intracellular)
   Genes: MetaCyc_GI01_2231_MONOMER

112. MNXR62054_i, EC 3.6.1.9
   H2O + a dinucleotide (nucleic acid) <-> 2 H(+) + 2 a nucleoside monophosphate  (intracellular)
   Genes: MetaCyc_GI01_234_MONOMER or MetaCyc_GI01_2026_MONOMER

113. MNXR37948_i, EC 3.1.11.-
   DNA <-> a nucleoside monophosphate  (intracellular)
   Genes: MetaCyc_GI01_831_MONOMER

114. MNXR61655_i, EC 3.1.26.4
   H2O + a RNA-DNA hybrid <-> DNA + a nucleoside monophosphate  (intracellular)
   Genes: MetaCyc_GI01_199_MONOMER

115. MNXR61647_i, EC 3.1.21.7
   H2O + DNA <-> a 5'-phospho terminated DNA + a 3'-hydroxy terminated DNA  (intracellular)
   Genes: MetaCyc_GI01_263_MONOMER

116. Deoxynucleoside triphosphate:DNA deoxynucleotidyltransferase, EC 2.7.7.31, 2.7.7.49, 2.7.7.7
   2'-deoxyribonucleoside triphosphate + DNA <-> diphosphate(3-) + DNA  (intracellular)
   Genes: MetaCyc_GI01_831_MONOMER or MetaCyc_GI01_832_MONOMER or MetaCyc_GI01_1616_MONOMER or MetaCyc_GI01_257_MONOMER
   KEGG R00379

117. MNXR14612_i, EC 2.7.7.48, 2.7.7.6
   diphosphate(3-) + RNA <-> RNA + ribonucleoside triphosphate  (intracellular)
   Genes: MetaCyc_GI01_1328_MONOMER or MetaCyc_GI01_1428_MONOMER or MetaCyc_GI01_1761_MONOMER or MetaCyc_GI01_1789_MONOMER or MetaCyc_GI01_1790_MONOMER or MetaCyc_GI01_1981_MONOMER or MetaCyc_GI01_1982_MONOMER or MetaCyc_GI01_1983_MONOMER or MetaCyc_GI01_2135_MONOMER

118. ATP:nucleoside-diphosphate phosphotransferase, EC 2.7.4.6
   H(+) + ATP + ribonucleoside diphosphate <-> ribonucleoside triphosphate + ADP  (intracellular)
   Genes: MetaCyc_GI01_1979_MONOMER
   KEGG R00331

119. MNXR63392_i, EC 2.5.1.-
   Dimethylallyl diphosphate + 3-methyl-1-(2,4,6-trihydroxyphenyl)butan-1-one <-> H(+) + 4-prenylphlorisovalerophenone + diphosphate(3-)  (intracellular)
   Genes: MetaCyc_GI01_2081_MONOMER

120. MNXR63391_i, EC 2.5.1.-
   diphosphate(3-) + diprenylphlorisovalerophenone <-> 4-prenylphlorisovalerophenone + Dimethylallyl diphosphate  (intracellular)
   Genes: MetaCyc_GI01_2081_MONOMER